A KEGG organism pathway
Organism: Brucella pinnipedialis 6/566 (Prokaryotes > Bacteria > Alphaproteobacteria > Brucella)
The steps and any description are KEGG's general ones. This genome's genes are matched to them by orthology.

## Reactions
  L-Tyrosine <=> 3-(4-Hydroxyphenyl)pyruvate. L-Tyrosine + 2-Oxoglutarate <=> 3-(4-Hydroxyphenyl)pyruvate + L-Glutamate (R00734, EC 2.6.1.1, 2.6.1.9). Catalysed by aspartate aminotransferase: DK65_1987; histidinol-phosphate aminotransferase: hisC (DK65_1543), DK65_723.
  2-Hydroxy-5-carboxymethylmuconate semialdehyde <=> 5-Carboxymethyl-2-hydroxymuconate. 2-Hydroxy-5-carboxymethylmuconate semialdehyde + NAD+ + H2O <=> 5-Carboxymethyl-2-hydroxymuconate + NADH + H+ (R04418, EC 1.2.1.60). Catalysed by 5-carboxymethyl-2-hydroxymuconic-semialdehyde dehydrogenase: hpaE (DK65_2497).
  5-Carboxymethyl-2-hydroxymuconate <=> 5-Carboxy-2-oxohept-3-enedioate (R04379, EC 5.3.3.10). Catalysed by 5-carboxymethyl-2-hydroxymuconate isomerase: DK65_2496.
  3-Fumarylpyruvate => Pyruvate + Fumarate. 3-Fumarylpyruvate + H2O <=> Fumarate + Pyruvate (R01085, EC 3.7.1.20). Catalysed by fumarylpyruvate hydrolase: DK65_1299.
  2,4-Dihydroxyhept-2-enedioate => Succinate semialdehyde. Succinate semialdehyde + Pyruvate <=> 2,4-Dihydroxyhept-2-enedioate (R01647, EC 4.1.2.52). Catalysed by 4-hydroxy-2-oxoheptanedioate aldolase: hpaI (DK65_2502), DK65_524.
  Succinate semialdehyde => Succinate. Succinate semialdehyde + NAD+ + H2O <=> Succinate + NADH + H+ (R00713, EC 1.2.1.16). Catalysed by succinate-semialdehyde dehydrogenase / glutarate-semialdehyde dehydrogenase: DK65_1855, DK65_2106, DK65_2583.
  Succinate semialdehyde => Succinate. Succinate semialdehyde + NADP+ + H2O <=> Succinate + NADPH + H+ (R00714, EC 1.2.1.16, 1.2.1.79). Catalysed by succinate-semialdehyde dehydrogenase / glutarate-semialdehyde dehydrogenase: DK65_1855, DK65_2106, DK65_2583.
  3,4-Dihydroxyphenylethyleneglycol <=> 3,4-Dihydroxymandelaldehyde. 3,4-Dihydroxyphenylethyleneglycol + NAD+ <=> 3,4-Dihydroxymandelaldehyde + NADH + H+ (R04880, EC 1.1.1.1). Catalysed by S-(hydroxymethyl)glutathione dehydrogenase / alcohol dehydrogenase: DK65_1236; alcohol dehydrogenase, propanol-preferring: DK65_1167, DK65_315.

Name of this pathway: Tyrosine metabolism - Brucella pinnipedialis 6/566
KEGG pathway bpv00350
Class: Metabolism > Amino acid metabolism
